Blood group synthesis in Homo sapiens
Subsystem of Recon3D (esig626/Metabolic_Networks), a genome-scale metabolic model of Homo sapiens. It holds 48 reactions and 13 genes.

- Galactosyl Glucosyl Ceramide + Uridine-5'-Diphosphate-N-Acetyl-Alpha-D-Glucosamine -> H+ + Uridine Diphosphate + Lactotriaosylceramide in the Golgi apparatus. UDP-GlcNac:Betagal Beta-1, 3-N-Acetylglucosaminyltransferase 5, encoded by B3GNT5.
- Uridine-5'-Diphosphate-D-Galactose + Lactotriaosylceramide -> H+ + Uridine Diphosphate + D-Glucosylceramide in the Golgi apparatus. Beta Galactosyltransferase (EC 2.4.1.86), no gene assigned. general reaction - no gene association get NJ
- D-Glucosylceramide + Guanosine-5'-Diphosphate-L-Fucose -> H+ + Type Ih Glycolipid + GDP in the Golgi apparatus. Galactoside 2-Alpha-L-Fucosyltransferase 1 (EC 2.4.1.69), encoded by FUT1. PMID 2118655.
- Type Ih Glycolipid + Uridine-5'-Diphosphate-N-Acetyl-D-Galactosamine -> H+ + Uridine Diphosphate + Type Ia Glycolipid in the Golgi apparatus. Abo Blood Group (Transferase A, Alpha 1-3-N-Acetylgalactosaminyltransferase (EC 2.6.1.39), encoded by ABO. PMID 11421346, 12198488, 2121736.
- Type Ia Glycolipid + Guanosine-5'-Diphosphate-L-Fucose -> H+ + GDP + (Gal)2 (GalNac)1 (Glc)1 (GlcNac)1 (LFuc)2 (Cer)1 in the Golgi apparatus. Fucosyltransferase 3 (Galactoside 3 (4)-L-Fucosyltransferase, Lewis Blood Group Included) 1 (EC 2.4.1.65), encoded by FUT3. PMID 12424536, 12493760, 1977660.
- Uridine-5'-Diphosphate-D-Galactose + Type Ih Glycolipid -> H+ + Uridine Diphosphate + Gal-Alpha1->3(Fuc-Alpha1->2)Gal-Beta1->3GlcNac-Beta1->3LacCer in the Golgi apparatus. Abo Blood Group (Transferase A, Alpha 1-3-N-Acetylgalactosaminyltransferase, encoded by ABO. PMID 11421346, 12198488, 2121736.
- Gal-Alpha1->3(Fuc-Alpha1->2)Gal-Beta1->3GlcNac-Beta1->3LacCer + Guanosine-5'-Diphosphate-L-Fucose -> H+ + GDP + (Gal)3 (Glc)1 (GlcNac)1 (LFuc)2 (Cer)1 in the Golgi apparatus. Fucosyltransferase 3 (Galactoside 3 (4)-L-Fucosyltransferase, Lewis Blood Group Included) 1 (EC 2.4.1.65), encoded by FUT3. PMID 12424536, 12493760, 1977660.
- Type Ih Glycolipid + Guanosine-5'-Diphosphate-L-Fucose -> H+ + GDP + Leb Glycolipid in the Golgi apparatus. Fucosyltransferase 3 (Galactoside 3 (4)-L-Fucosyltransferase, Lewis Blood Group Included) 1 (EC 2.4.1.65), encoded by FUT3. PMID 12424536, 12493760, 1977660.
- Type Ih Glycolipid + Guanosine-5'-Diphosphate-L-Fucose -> GDP + Lea Glycolipid in the Golgi apparatus. 3-Galactosyl-N-Acetylglucosaminide 4-Alpha-L-Fucosyltransferase (EC 2.4.1.65), encoded by FUT5 or FUT6 or FUT3.
- D-Glucosylceramide + Guanosine-5'-Diphosphate-L-Fucose -> H+ + GDP + Lea Glycolipid in the Golgi apparatus. Fucosyltransferase 3 (Galactoside 3 (4)-L-Fucosyltransferase, Lewis Blood Group Included) 1 (EC 2.4.1.65), encoded by FUT3. PMID 12424536, 12493760, 1977660.
- D-Glucosylceramide + Cytidine-5'-Monophosphate-N-Acetyl-Beta-Neuraminate -> H+ + Cytidine 5'-Monophosphate + (Gal)3 (Glc)1 (GlcNac)1 (Cer)1 in the Golgi apparatus. St3 Beta-Galactoside Alpha-2, 3-Sialyltransferase 3 (EC 2.4.99.6), encoded by ST3GAL3 or ST3GAL3 or ST3GAL3 or ST3GAL3 or ST3GAL3 or ST3GAL3 or ST3GAL3 or ST3GAL3 or ST3GAL3 or ST3GAL3 or ST3GAL3. PMID 8333853.
- Guanosine-5'-Diphosphate-L-Fucose + (Gal)3 (Glc)1 (GlcNac)1 (Cer)1 -> H+ + GDP + Iv3-A-Neu5Ac,Iii4-A-Fuc-Lc4Cer in the Golgi apparatus. Fucosyltransferase 3 (Galactoside 3 (4)-L-Fucosyltransferase, Lewis Blood Group Included) 1 (EC 2.4.1.65), encoded by FUT3. PMID 12424536, 12493760, 1977660.
- Uridine-5'-Diphosphate-D-Galactose + Lactotriaosylceramide -> H+ + Uridine Diphosphate + Lactoneotetraosylceramide in the Golgi apparatus. UDP-GlcNac:Betagal Beta-1, 3-N-Acetylglucosaminyltransferase 3, Golgi Apparatus, encoded by B3GNT3. PMID 10072769.
- Uridine-5'-Diphosphate-N-Acetyl-Alpha-D-Glucosamine + Lactoneotetraosylceramide -> H+ + Uridine Diphosphate + N-Acetyl-D-Glucosaminyl-1,3-Beta-D-Galactosyl-1,4-N-Acetyl-Beta-D-Glucosaminyl-1,3-Beta-D-Galactosyl-1,4-Beta-D-Glucosylceramide in the Golgi apparatus. UDP-GlcNac:Betagal Beta-1, 3-N-Acetylglucosaminyltransferase 1 (EC 2.4.1.62), encoded by B3GNT2. PMID 12855703.
- Uridine-5'-Diphosphate-D-Galactose + N-Acetyl-D-Glucosaminyl-1,3-Beta-D-Galactosyl-1,4-N-Acetyl-Beta-D-Glucosaminyl-1,3-Beta-D-Galactosyl-1,4-Beta-D-Glucosylceramide -> H+ + Uridine Diphosphate + Nlc6Cer in the Golgi apparatus. UDP-GlcNac:Betagal Beta-1, 3-N-Acetylglucosaminyltransferase 3, Golgi Apparatus, encoded by B3GNT3. PMID 10072769.
- Uridine-5'-Diphosphate-N-Acetyl-Alpha-D-Glucosamine + Nlc6Cer -> H+ + Uridine Diphosphate + Nlc7Cer in the Golgi apparatus. UDP-GlcNac:Betagal Beta-1, 3-N-Acetylglucosaminyltransferase 1 (EC 2.4.1.62), encoded by B3GNT2 or B3GNT2. PMID 12855703.
- Uridine-5'-Diphosphate-D-Galactose + Nlc7Cer -> H+ + Uridine Diphosphate + Nlc8Cer in the Golgi apparatus. UDP-GlcNac:Betagal Beta-1, 3-N-Acetylglucosaminyltransferase 3, Golgi Apparatus, encoded by B3GNT3. PMID 10072769.
- Nlc8Cer + Guanosine-5'-Diphosphate-L-Fucose -> H+ + GDP + (Gal)4 (Glc)1 (GlcNac)3 (LFuc)1 (Cer)1 in the Golgi apparatus. Alpha- (1, 3)-Fucosyltransferase (EC 2.4.1.152), encoded by FUT9. PMID 10386598.
- Guanosine-5'-Diphosphate-L-Fucose + (Gal)4 (Glc)1 (GlcNac)3 (LFuc)1 (Cer)1 -> H+ + GDP + (Gal)4 (Glc)1 (GlcNac)3 (LFuc)2 (Cer)1 in the Golgi apparatus. Alpha- (1, 3)-Fucosyltransferase (EC 2.4.1.152), encoded by FUT9. PMID 10386598.
- Guanosine-5'-Diphosphate-L-Fucose + (Gal)4 (Glc)1 (GlcNac)3 (LFuc)2 (Cer)1 -> H+ + GDP + (Gal)4 (Glc)1 (GlcNac)3 (LFuc)3 (Cer)1 in the Golgi apparatus. Alpha- (1, 3)-Fucosyltransferase (EC 2.4.1.152), encoded by FUT9. PMID 10386598.
- Nlc6Cer + Guanosine-5'-Diphosphate-L-Fucose -> H+ + Vi2Fuc-Nlc6 + GDP in the Golgi apparatus. Galactoside 2-Alpha-L-Fucosyltransferase 1 (EC 2.4.1.69), encoded by FUT1. PMID 2118655.
- Uridine-5'-Diphosphate-N-Acetyl-D-Galactosamine + Vi2Fuc-Nlc6 -> H+ + Uridine Diphosphate + (Gal)3 (GalNac)1 (Glc)1 (GlcNac)2 (LFuc)1 (Cer)1 in the Golgi apparatus. Abo Blood Group (Transferase A, Alpha 1-3-N-Acetylgalactosaminyltransferase, encoded by ABO. PMID 11421346, 12198488, 2121736.
- Uridine-5'-Diphosphate-D-Galactose + (Gal)3 (GalNac)1 (Glc)1 (GlcNac)2 (LFuc)1 (Cer)1 -> H+ + Uridine Diphosphate + (Gal)4 (GalNac)1 (Glc)1 (GlcNac)2 (LFuc)1 (Cer)1 in the Golgi apparatus. UDP-GlcNac:Betagal Beta-1, 3-N-Acetylglucosaminyltransferase 3, Golgi Apparatus, encoded by B3GNT3. PMID 10072769.
- (Gal)4 (GalNac)1 (Glc)1 (GlcNac)2 (LFuc)1 (Cer)1 + Guanosine-5'-Diphosphate-L-Fucose -> H+ + (Gal)4 (GalNac)1 (Glc)1 (GlcNac)2 (LFuc)2 (Cer)1 + GDP in the Golgi apparatus. Galactoside 2-Alpha-L-Fucosyltransferase 1 (EC 2.4.1.69), encoded by FUT1. PMID 2118655.
- Uridine-5'-Diphosphate-N-Acetyl-D-Galactosamine + (Gal)4 (GalNac)1 (Glc)1 (GlcNac)2 (LFuc)2 (Cer)1 -> H+ + Uridine Diphosphate + Type Iiiab in the Golgi apparatus. Abo Blood Group (Transferase A, Alpha 1-3-N-Acetylgalactosaminyltransferase, encoded by ABO. PMID 11421346, 12198488, 2121736.
- Uridine-5'-Diphosphate-D-Galactose + Vi2Fuc-Nlc6 -> H+ + Uridine Diphosphate + (Gal)4 (Glc)1 (GlcNac)2 (LFuc)1 (Cer)1 in the Golgi apparatus. Abo Blood Group (Transferase A, Alpha 1-3-N-Acetylgalactosaminyltransferase, encoded by ABO. PMID 11421346, 12198488, 2121736.
- Vi2Fuc-Nlc6 + Guanosine-5'-Diphosphate-L-Fucose -> H+ + GDP + (Gal)3 (Glc)1 (GlcNac)2 (LFuc)2 (Cer)1 in the Golgi apparatus. Alpha- (1, 3)-Fucosyltransferase (EC 2.4.1.152), encoded by FUT9. PMID 10386598.
- Guanosine-5'-Diphosphate-L-Fucose + (Gal)3 (Glc)1 (GlcNac)2 (LFuc)2 (Cer)1 -> H+ + GDP + (Gal)3 (Glc)1 (GlcNac)2 (LFuc)3 (Cer)1 in the Golgi apparatus. Alpha- (1, 3)-Fucosyltransferase (EC 2.4.1.152), encoded by FUT9. PMID 10386598.
- Nlc6Cer + Guanosine-5'-Diphosphate-L-Fucose -> H+ + GDP + V3Fuc-Nlc6Cer in the Golgi apparatus. Alpha- (1, 3)-Fucosyltransferase (EC 2.4.1.152), encoded by FUT9. PMID 10386598.
- Guanosine-5'-Diphosphate-L-Fucose + V3Fuc-Nlc6Cer -> H+ + GDP + V3Fuc,Iii3Fuc-Nlc6Cer in the Golgi apparatus. Alpha- (1, 3)-Fucosyltransferase (EC 2.4.1.152), encoded by FUT9. PMID 10386598.
- Nlc6Cer + Guanosine-5'-Diphosphate-L-Fucose -> H+ + GDP + Iii3Fuc-Nlc6Cer in the Golgi apparatus. Alpha- (1, 3)-Fucosyltransferase (EC 2.4.1.152), encoded by FUT9. PMID 10386598.
- Uridine-5'-Diphosphate-N-Acetyl-Alpha-D-Glucosamine + Nlc6Cer -> H+ + Uridine Diphosphate + (Gal)3 (Glc)1 (Glcnac)3 (Cer)1 in the Golgi apparatus. N-Acetyllactosaminide Beta-1, 6-N-Acetylglucosaminyl-Transferase (EC 2.4.1.150), encoded by GCNT2. PMID 15161861, 8449405.
- Uridine-5'-Diphosphate-D-Galactose + (Gal)3 (Glc)1 (Glcnac)3 (Cer)1 -> H+ + Uridine Diphosphate + I-Antigen in the Golgi apparatus. UDP-GlcNac:Betagal Beta-1, 3-N-Acetylglucosaminyltransferase 3, Golgi Apparatus, encoded by B3GNT3. PMID 10072769.
- I-Antigen + 2 Guanosine-5'-Diphosphate-L-Fucose -> 2 H+ + (Gal)4 (Glc)1 (GlcNac)3 (LFuc)2 (Cer)1 + 2 GDP in the Golgi apparatus. Galactoside 2-Alpha-L-Fucosyltransferase 1 (EC 2.4.1.69), encoded by FUT1. PMID 2118655.
- 2 Uridine-5'-Diphosphate-D-Galactose + (Gal)4 (Glc)1 (GlcNac)3 (LFuc)2 (Cer)1 -> 2 H+ + 2 Uridine Diphosphate + (Gal)6 (Glc)1 (GlcNac)3 (LFuc)2 (Cer)1 in the Golgi apparatus. Abo Blood Group (Transferase A, Alpha 1-3-N-Acetylgalactosaminyltransferase, encoded by ABO. PMID 11421346, 12198488, 2121736.
- Nlc6Cer + Cytidine-5'-Monophosphate-N-Acetyl-Beta-Neuraminate -> H+ + Vi3Neuac-Nlc6Cer + Cytidine 5'-Monophosphate in the Golgi apparatus. Type 2 Lactosamine Alpha-2, 3-Sialyltransferase (EC 2.6.1.44), encoded by ST3GAL6. PMID 10206952.
- Lactoneotetraosylceramide + Guanosine-5'-Diphosphate-L-Fucose -> H+ + Type Iih Glycolipid + GDP in the Golgi apparatus. Galactoside 2-Alpha-L-Fucosyltransferase 1 (EC 2.4.1.69), encoded by FUT1. PMID 2118655.
- Uridine-5'-Diphosphate-D-Galactose + Type Iih Glycolipid -> H+ + Uridine Diphosphate + (Gal)3 (Glc)1 (GlcNac)1 (LFuc)1 (Cer)1 in the Golgi apparatus. Abo Blood Group (Transferase A, Alpha 1-3-N-Acetylgalactosaminyltransferase, encoded by ABO. PMID 11421346, 12198488, 2121736.
- Uridine-5'-Diphosphate-N-Acetyl-D-Galactosamine + Type Iih Glycolipid -> H+ + Uridine Diphosphate + (Gal)2 (GalNac)1 (Glc)1 (GlcNac)1 (LFuc)1 (Cer)1 in the Golgi apparatus. Abo Blood Group (Transferase A, Alpha 1-3-N-Acetylgalactosaminyltransferase, encoded by ABO. PMID 11421346, 12198488, 2121736.
- Uridine-5'-Diphosphate-D-Galactose + (Gal)2 (GalNac)1 (Glc)1 (GlcNac)1 (LFuc)1 (Cer)1 -> H+ + Uridine Diphosphate + (Gal)3 (GalNac)1 (Glc)1 (GlcNac)1 (LFuc)1 (Cer)1 in the Golgi apparatus. UDP-GlcNac:Betagal Beta-1, 3-N-Acetylglucosaminyltransferase 3, Golgi Apparatus (EC 2.4.1.86), encoded by B3GNT3. PMID 10072769.
- (Gal)3 (GalNac)1 (Glc)1 (GlcNac)1 (LFuc)1 (Cer)1 + Guanosine-5'-Diphosphate-L-Fucose -> H+ + Type Iiih Glycolipid + GDP in the Golgi apparatus. Galactoside 2-Alpha-L-Fucosyltransferase 1 (EC 2.4.1.69), encoded by FUT1. PMID 2118655.
- Uridine-5'-Diphosphate-N-Acetyl-D-Galactosamine + Type Iiih Glycolipid -> H+ + Uridine Diphosphate + Type Iiia Glycolipid in the Golgi apparatus. Abo Blood Group (Transferase A, Alpha 1-3-N-Acetylgalactosaminyltransferase, encoded by ABO. PMID 11421346, 12198488, 2121736.
- Type Iih Glycolipid + Guanosine-5'-Diphosphate-L-Fucose -> H+ + GDP + Ley Glycolipid in the Golgi apparatus. Alpha- (1, 3)-Fucosyltransferase (EC 2.4.1.152), encoded by FUT9. PMID 10386598.
- Type Iih Glycolipid + Guanosine-5'-Diphosphate-L-Fucose -> GDP + Lea Glycolipid in the Golgi apparatus. HMR 8287 (EC 2.4.1.-), encoded by FUT9.
- Lactoneotetraosylceramide + Guanosine-5'-Diphosphate-L-Fucose -> H+ + GDP + Lacto-N-Fucopentaosyl Iii Ceramide in the Golgi apparatus. Alpha- (1, 3)-Fucosyltransferase (EC 2.4.1.152), encoded by FUT9. PMID 10386598.
- Lactoneotetraosylceramide + Cytidine-5'-Monophosphate-N-Acetyl-Beta-Neuraminate -> H+ + Cytidine 5'-Monophosphate + Alpha-N-Acetylneuraminyl-2,3-Beta-D-Galactosyl-1,4-N-Acetyl-Beta-D-Glucosaminyl-1,3-Beta-D-Galactosyl-1,4-D-Glucosylceramide in the Golgi apparatus. Type 2 Lactosamine Alpha-2, 3-Sialyltransferase (EC 2.4.99.10), encoded by ST3GAL6. PMID 10206952.
- Guanosine-5'-Diphosphate-L-Fucose + Alpha-N-Acetylneuraminyl-2,3-Beta-D-Galactosyl-1,4-N-Acetyl-Beta-D-Glucosaminyl-1,3-Beta-D-Galactosyl-1,4-D-Glucosylceramide -> H+ + GDP + Iv3-A-Neuac,Iii3-A-Fuc-Nlc4Cer in the Golgi apparatus. Alpha- (1, 3)-Fucosyltransferase (EC 2.4.1.152), encoded by FUT9. PMID 10386598.
- Cytidine-5'-Monophosphate-N-Acetyl-Beta-Neuraminate + Alpha-N-Acetylneuraminyl-2,3-Beta-D-Galactosyl-1,4-N-Acetyl-Beta-D-Glucosaminyl-1,3-Beta-D-Galactosyl-1,4-D-Glucosylceramide -> H+ + 3',8'-LD1 + Cytidine 5'-Monophosphate in the Golgi apparatus. Alpha-2, 8-Sialyltransferase 8E (EC 2.4.99.8), encoded by ST8SIA5. PMID 9199191.